One subsystem of Gut microbiome atlas model msp_0722, a genome-scale metabolic model of Blautia obeum 2 (metagenomic species pangenome msp_0722): 4 reactions.
The model file names no subsystems; reactions are grouped by the subsystem or pathway that their identifiers have in BiGG, VMH, KEGG or MetaCyc, so a group may be only a fragment of its pathway.

1. Ammonia:(acceptor) oxidoreductase, EC 1.7.1.10, 1.7.99.1
   NADH + 2 H+ + Hydroxylamine -> H2O + NAD + NH3  (cytosol)

2. ATP:carbamate phosphotransferase, EC 2.7.2.2
   ADP + Carbamoylphosphate -> ATP + H+ + Carbamate  (cytosol)

3. reduced ferredoxin:dinitrogen oxidoreductase (ATP-hydrolysing), EC 1.18.6.1
   16 H2O + 16 ATP + N2 + 8 Reducedferredoxin <-> 16 ADP + 16 Phosphate + 2 NH3 + 6 H+ + 8 Oxidizedferredoxin + H2  (cytosol)

4. ethylnitronate:oxygen 2-oxidoreductase (nitrite-forming), EC 1.13.12.16
   O2 + FMNH2 + Ethylnitronate -> H2O + FMN + Acetaldehyde + Nitrite  (cytosol)

Subsystem: Nitrogen metabolism